One subsystem of Lactobacillus animalis KCTC 3501 (Tjmoutinho/Lactobacillus), a genome-scale metabolic model of Ligilactobacillus animalis KCTC 3501 = DSM 20602: 4 reactions and 6 genes.
The model file names no subsystems; reactions are grouped by the subsystem or pathway that their identifiers have in BiGG, VMH, KEGG or MetaCyc, so a group may be only a fragment of its pathway.

reaction | equation | compartment | EC | gene rule | PMID
Palmitoyl-CoA:retinol O-acyltransferase | Palmitoyl-CoA + Retinol <=> CoA + Retinol palmitate | cytosol | 2.3.1.76 | 930942_._3_._peg_._61 | -
Acyl-CoA:retinol O-acyltransferase | Retinol + Acyl-CoA <=> CoA + H+ + Retinyl ester | cytosol | 2.3.1.76 | 930942_._3_._peg_._61 | -
Retinol:NAD+ oxidoreductase | NAD + Retinol <=> NADH + H+ + Retinal | cytosol | 1.1.1.1, 1.1.1.105 | 930942_._3_._peg_._1302 or 930942_._3_._peg_._1303 or 930942_._3_._peg_._1441 or 930942_._3_._peg_._1466 or 930942_._3_._peg_._242 | -
Palmitoyl-CoA:retinol O-acyltransferase | Palmitoyl-CoA + 11-cis-Retinol <=> CoA + 11-cis-Retinyl palmitate | cytosol | 2.3.1.76 | 930942_._3_._peg_._61 | -

Genes: 930942_._3_._peg_._61, 930942_._3_._peg_._1302, 930942_._3_._peg_._1303, 930942_._3_._peg_._1441, 930942_._3_._peg_._1466, 930942_._3_._peg_._242

Subsystem: Retinol metabolism